all_models_refined (auz107/DS_Lab): Pyrimidine catabolism
Organism: Rhizobium etli
4 reactions and 2 genes.
The model file names no subsystems; reactions are grouped by the subsystem or pathway that their identifiers have in BiGG, VMH, KEGG or MetaCyc, so a group may be only a fragment of its pathway.

1. dihydrothymin dehydrogenase (NADP) (DURAD2), EC 1.3.1.2
   NADP+ + 5,6-Dihydrothymine <-> H+ + NADPH + Thymine C5H6N2O2  (cytosol)

2. dihydropyrimidinase (dihydrothymine) (DHPM2), EC 3.5.2.2
   H2O + 5,6-Dihydrothymine -> H+ + 3-Ureidoisobutyrate  (cytosol)
   Genes: RHE_CH03292

3. dihydropyrimidinase (5,6-dihydrouracil) (DHPM1), EC 3.5.2.2
   H2O + 5,6-dihydrouracil -> H+ + N-Carbamoyl-beta-alanine  (cytosol)
   Genes: RHE_CH03292

4. b-ureidopropionase (UPPN), EC 3.5.1.6
   H2O + 2 H+ + N-Carbamoyl-beta-alanine -> CO2 + Ammonium + ala-B  (cytosol)
   Genes: RHE_CH03290

Genes: RHE_CH03290, RHE_CH03292